Pathway: Fatty acid metabolism - Singulisphaera acidiphila
KEGG pathway saci01212
Organism: Singulisphaera acidiphila (Prokaryotes > Bacteria > Planctomycetota > Singulisphaera)
The steps and any description are KEGG's general ones. This genome's genes are matched to them by orthology.
Class: Pathway map

Fatty acid biosynthesis, elongation (module M00083, complete in this genome)
1) Acetyl-[acyl-carrier protein] + Malonyl-[acyl-carrier protein] => Acetoacetyl-[acp]. Acetyl-[acyl-carrier protein] + Malonyl-[acyl-carrier protein] <=> Acetoacetyl-[acp] + CO2 + Acyl-carrier protein (R04355, EC 2.3.1.179). Catalysed by 3-oxoacyl-[acyl-carrier-protein] synthase II: Sinac_0235, Sinac_1363, Sinac_1387, Sinac_1682, Sinac_2246, Sinac_6212, Sinac_6213, Sinac_6410, Sinac_7060.
2) Acetoacetyl-[acp] => (3R)-3-Hydroxybutanoyl-[acyl-carrier protein]. (3R)-3-Hydroxybutanoyl-[acyl-carrier protein] + NADP+ <=> Acetoacetyl-[acp] + NADPH + H+ (R04533, EC 1.1.1.100). Catalysed by 3-oxoacyl-[acyl-carrier protein] reductase: Sinac_0588, Sinac_1242, Sinac_1365, Sinac_1705, Sinac_2733, Sinac_2734, Sinac_6008.
3) (3R)-3-Hydroxybutanoyl-[acyl-carrier protein] => But-2-enoyl-[acyl-carrier protein]. (3R)-3-Hydroxybutanoyl-[acyl-carrier protein] <=> But-2-enoyl-[acyl-carrier protein] + H2O (R04428, EC 4.2.1.59). Catalysed by 3-hydroxyacyl-[acyl-carrier-protein] dehydratase: Sinac_2271, Sinac_6209, Sinac_6211; UDP-3-O-[3-hydroxymyristoyl] N-acetylglucosamine deacetylase / 3-hydroxyacyl-[acyl-carrier-protein] dehydratase: Sinac_5597.
4) But-2-enoyl-[acyl-carrier protein] => Butyryl-[acp]. Butyryl-[acp] + NAD+ <=> But-2-enoyl-[acyl-carrier protein] + NADH + H+ (R04429, EC 1.3.1.9). Catalysed by enoyl-[acyl-carrier protein] reductase I: Sinac_2577. Alternatively: Butyryl-[acp] + NADP+ <=> But-2-enoyl-[acyl-carrier protein] + NADPH + H+ (R04430, EC 1.3.1.10). Catalysed by enoyl-[acyl-carrier protein] reductase I: Sinac_2577.
5) Butyryl-[acp] + Malonyl-[acyl-carrier protein] => 3-Oxohexanoyl-[acp]. Butyryl-[acp] + Malonyl-[acyl-carrier protein] <=> 3-Oxohexanoyl-[acp] + CO2 + Acyl-carrier protein (R04952, EC 2.3.1.179). Catalysed by 3-oxoacyl-[acyl-carrier-protein] synthase II: Sinac_0235, Sinac_1363, Sinac_1387, Sinac_1682, Sinac_2246, Sinac_6212, Sinac_6213, Sinac_6410, Sinac_7060.
6) 3-Oxohexanoyl-[acp] => (3R)-3-Hydroxyhexanoyl-[acyl-carrier protein]. (3R)-3-Hydroxyhexanoyl-[acyl-carrier protein] + NADP+ <=> 3-Oxohexanoyl-[acp] + NADPH + H+ (R04953, EC 1.1.1.100). Catalysed by 3-oxoacyl-[acyl-carrier protein] reductase: Sinac_0588, Sinac_1242, Sinac_1365, Sinac_1705, Sinac_2733, Sinac_2734, Sinac_6008.
7) (3R)-3-Hydroxyhexanoyl-[acyl-carrier protein] => trans-Hex-2-enoyl-[acp]. (3R)-3-Hydroxyhexanoyl-[acyl-carrier protein] <=> trans-Hex-2-enoyl-[acp] + H2O (R04954, EC 4.2.1.59). Catalysed by 3-hydroxyacyl-[acyl-carrier-protein] dehydratase: Sinac_2271, Sinac_6209, Sinac_6211; UDP-3-O-[3-hydroxymyristoyl] N-acetylglucosamine deacetylase / 3-hydroxyacyl-[acyl-carrier-protein] dehydratase: Sinac_5597.
8) trans-Hex-2-enoyl-[acp] => Hexanoyl-[acp]. Hexanoyl-[acp] + NAD+ <=> trans-Hex-2-enoyl-[acp] + NADH + H+ (R04955, EC 1.3.1.9). Catalysed by enoyl-[acyl-carrier protein] reductase I: Sinac_2577. Alternatively: Hexanoyl-[acp] + NADP+ <=> trans-Hex-2-enoyl-[acp] + NADPH + H+ (R04956, EC 1.3.1.10). Catalysed by enoyl-[acyl-carrier protein] reductase I: Sinac_2577.
9) Hexanoyl-[acp] + Malonyl-[acyl-carrier protein] => 3-Oxooctanoyl-[acp]. Hexanoyl-[acp] + Malonyl-[acyl-carrier protein] <=> 3-Oxooctanoyl-[acp] + CO2 + Acyl-carrier protein (R04957, EC 2.3.1.179). Catalysed by 3-oxoacyl-[acyl-carrier-protein] synthase II: Sinac_0235, Sinac_1363, Sinac_1387, Sinac_1682, Sinac_2246, Sinac_6212, Sinac_6213, Sinac_6410, Sinac_7060.
10) 3-Oxooctanoyl-[acp] => (3R)-3-Hydroxyoctanoyl-[acyl-carrier protein]. (3R)-3-Hydroxyoctanoyl-[acyl-carrier protein] + NADP+ <=> 3-Oxooctanoyl-[acp] + NADPH + H+ (R04536, EC 1.1.1.100). Catalysed by 3-oxoacyl-[acyl-carrier protein] reductase: Sinac_0588, Sinac_1242, Sinac_1365, Sinac_1705, Sinac_2733, Sinac_2734, Sinac_6008.
11) (3R)-3-Hydroxyoctanoyl-[acyl-carrier protein] => trans-Oct-2-enoyl-[acp]. (3R)-3-Hydroxyoctanoyl-[acyl-carrier protein] <=> trans-Oct-2-enoyl-[acp] + H2O (R04537, EC 4.2.1.59). Catalysed by 3-hydroxyacyl-[acyl-carrier-protein] dehydratase: Sinac_2271, Sinac_6209, Sinac_6211; UDP-3-O-[3-hydroxymyristoyl] N-acetylglucosamine deacetylase / 3-hydroxyacyl-[acyl-carrier-protein] dehydratase: Sinac_5597.
12) trans-Oct-2-enoyl-[acp] => Octanoyl-[acp]. Octanoyl-[acp] + NAD+ <=> trans-Oct-2-enoyl-[acp] + NADH + H+ (R04958, EC 1.3.1.9). Catalysed by enoyl-[acyl-carrier protein] reductase I: Sinac_2577. Alternatively: Octanoyl-[acp] + NADP+ <=> trans-Oct-2-enoyl-[acp] + NADPH + H+ (R04959, EC 1.3.1.10). Catalysed by enoyl-[acyl-carrier protein] reductase I: Sinac_2577.
13) Octanoyl-[acp] + Malonyl-[acyl-carrier protein] => 3-Oxodecanoyl-[acp]. Octanoyl-[acp] + Malonyl-[acyl-carrier protein] <=> 3-Oxodecanoyl-[acp] + CO2 + Acyl-carrier protein (R04960, EC 2.3.1.179). Catalysed by 3-oxoacyl-[acyl-carrier-protein] synthase II: Sinac_0235, Sinac_1363, Sinac_1387, Sinac_1682, Sinac_2246, Sinac_6212, Sinac_6213, Sinac_6410, Sinac_7060.
14) 3-Oxodecanoyl-[acp] => (3R)-3-Hydroxydecanoyl-[acyl-carrier protein]. (3R)-3-Hydroxydecanoyl-[acyl-carrier protein] + NADP+ <=> 3-Oxodecanoyl-[acp] + NADPH (R04534, EC 1.1.1.100). Catalysed by 3-oxoacyl-[acyl-carrier protein] reductase: Sinac_0588, Sinac_1242, Sinac_1365, Sinac_1705, Sinac_2733, Sinac_2734, Sinac_6008.
15) (3R)-3-Hydroxydecanoyl-[acyl-carrier protein] => trans-Dec-2-enoyl-[acp]. (3R)-3-Hydroxydecanoyl-[acyl-carrier protein] <=> trans-Dec-2-enoyl-[acp] + H2O (R04535, EC 4.2.1.59). Catalysed by 3-hydroxyacyl-[acyl-carrier-protein] dehydratase: Sinac_2271, Sinac_6209, Sinac_6211; UDP-3-O-[3-hydroxymyristoyl] N-acetylglucosamine deacetylase / 3-hydroxyacyl-[acyl-carrier-protein] dehydratase: Sinac_5597.
16) trans-Dec-2-enoyl-[acp] => Decanoyl-[acp]. Decanoyl-[acp] + NAD+ <=> trans-Dec-2-enoyl-[acp] + NADH + H+ (R04961, EC 1.3.1.9). Catalysed by enoyl-[acyl-carrier protein] reductase I: Sinac_2577. Alternatively: Decanoyl-[acp] + NADP+ <=> trans-Dec-2-enoyl-[acp] + NADPH + H+ (R04962, EC 1.3.1.10). Catalysed by enoyl-[acyl-carrier protein] reductase I: Sinac_2577.
17) Decanoyl-[acp] + Malonyl-[acyl-carrier protein] => 3-Oxododecanoyl-[acp]. Decanoyl-[acp] + Malonyl-[acyl-carrier protein] <=> 3-Oxododecanoyl-[acp] + CO2 + Acyl-carrier protein (R04963, EC 2.3.1.179). Catalysed by 3-oxoacyl-[acyl-carrier-protein] synthase II: Sinac_0235, Sinac_1363, Sinac_1387, Sinac_1682, Sinac_2246, Sinac_6212, Sinac_6213, Sinac_6410, Sinac_7060.
18) 3-Oxododecanoyl-[acp] => (3R)-3-Hydroxydodecanoyl-[acyl-carrier protein]. (3R)-3-Hydroxydodecanoyl-[acyl-carrier protein] + NADP+ <=> 3-Oxododecanoyl-[acp] + NADPH + H+ (R04964, EC 1.1.1.100). Catalysed by 3-oxoacyl-[acyl-carrier protein] reductase: Sinac_0588, Sinac_1242, Sinac_1365, Sinac_1705, Sinac_2733, Sinac_2734, Sinac_6008.
19) (3R)-3-Hydroxydodecanoyl-[acyl-carrier protein] => trans-Dodec-2-enoyl-[acp]. (3R)-3-Hydroxydodecanoyl-[acyl-carrier protein] <=> trans-Dodec-2-enoyl-[acp] + H2O (R04965, EC 4.2.1.59). Catalysed by 3-hydroxyacyl-[acyl-carrier-protein] dehydratase: Sinac_2271, Sinac_6209, Sinac_6211; UDP-3-O-[3-hydroxymyristoyl] N-acetylglucosamine deacetylase / 3-hydroxyacyl-[acyl-carrier-protein] dehydratase: Sinac_5597.
20) trans-Dodec-2-enoyl-[acp] => Dodecanoyl-[acyl-carrier protein]. Dodecanoyl-[acyl-carrier protein] + NAD+ <=> trans-Dodec-2-enoyl-[acp] + NADH + H+ (R04724, EC 1.3.1.9). Catalysed by enoyl-[acyl-carrier protein] reductase I: Sinac_2577. Alternatively: Dodecanoyl-[acyl-carrier protein] + NADP+ <=> trans-Dodec-2-enoyl-[acp] + NADPH + H+ (R04725, EC 1.3.1.10). Catalysed by enoyl-[acyl-carrier protein] reductase I: Sinac_2577.
21) Dodecanoyl-[acyl-carrier protein] + Malonyl-[acyl-carrier protein] => 3-Oxotetradecanoyl-[acp]. Dodecanoyl-[acyl-carrier protein] + Malonyl-[acyl-carrier protein] <=> 3-Oxotetradecanoyl-[acp] + CO2 + Acyl-carrier protein (R04726, EC 2.3.1.179). Catalysed by 3-oxoacyl-[acyl-carrier-protein] synthase II: Sinac_0235, Sinac_1363, Sinac_1387, Sinac_1682, Sinac_2246, Sinac_6212, Sinac_6213, Sinac_6410, Sinac_7060.
22) 3-Oxotetradecanoyl-[acp] => (3R)-3-Hydroxytetradecanoyl-[acyl-carrier protein]. (3R)-3-Hydroxytetradecanoyl-[acyl-carrier protein] + NADP+ <=> 3-Oxotetradecanoyl-[acp] + NADPH + H+ (R04566, EC 1.1.1.100). Catalysed by 3-oxoacyl-[acyl-carrier protein] reductase: Sinac_0588, Sinac_1242, Sinac_1365, Sinac_1705, Sinac_2733, Sinac_2734, Sinac_6008.
23) (3R)-3-Hydroxytetradecanoyl-[acyl-carrier protein] => trans-Tetradec-2-enoyl-[acp]. (3R)-3-Hydroxytetradecanoyl-[acyl-carrier protein] <=> trans-Tetradec-2-enoyl-[acp] + H2O (R04568, EC 4.2.1.59). Catalysed by 3-hydroxyacyl-[acyl-carrier-protein] dehydratase: Sinac_2271, Sinac_6209, Sinac_6211; UDP-3-O-[3-hydroxymyristoyl] N-acetylglucosamine deacetylase / 3-hydroxyacyl-[acyl-carrier-protein] dehydratase: Sinac_5597.
24) trans-Tetradec-2-enoyl-[acp] => Tetradecanoyl-[acp]. Tetradecanoyl-[acp] + NAD+ <=> trans-Tetradec-2-enoyl-[acp] + NADH + H+ (R04966, EC 1.3.1.9). Catalysed by enoyl-[acyl-carrier protein] reductase I: Sinac_2577. Alternatively: Tetradecanoyl-[acp] + NADP+ <=> trans-Tetradec-2-enoyl-[acp] + NADPH + H+ (R04967, EC 1.3.1.10). Catalysed by enoyl-[acyl-carrier protein] reductase I: Sinac_2577.
25) Tetradecanoyl-[acp] + Malonyl-[acyl-carrier protein] => 3-Oxohexadecanoyl-[acp]. Tetradecanoyl-[acp] + Malonyl-[acyl-carrier protein] <=> 3-Oxohexadecanoyl-[acp] + CO2 + Acyl-carrier protein (R04968, EC 2.3.1.179). Catalysed by 3-oxoacyl-[acyl-carrier-protein] synthase II: Sinac_0235, Sinac_1363, Sinac_1387, Sinac_1682, Sinac_2246, Sinac_6212, Sinac_6213, Sinac_6410, Sinac_7060.
26) 3-Oxohexadecanoyl-[acp] => (3R)-3-Hydroxypalmitoyl-[acyl-carrier protein]. (3R)-3-Hydroxypalmitoyl-[acyl-carrier protein] + NADP+ <=> 3-Oxohexadecanoyl-[acp] + NADPH + H+ (R04543, EC 1.1.1.100). Catalysed by 3-oxoacyl-[acyl-carrier protein] reductase: Sinac_0588, Sinac_1242, Sinac_1365, Sinac_1705, Sinac_2733, Sinac_2734, Sinac_6008.
27) (3R)-3-Hydroxypalmitoyl-[acyl-carrier protein] => trans-Hexadec-2-enoyl-[acp]. (3R)-3-Hydroxypalmitoyl-[acyl-carrier protein] <=> trans-Hexadec-2-enoyl-[acp] + H2O (R04544, EC 4.2.1.59). Catalysed by 3-hydroxyacyl-[acyl-carrier-protein] dehydratase: Sinac_2271, Sinac_6209, Sinac_6211; UDP-3-O-[3-hydroxymyristoyl] N-acetylglucosamine deacetylase / 3-hydroxyacyl-[acyl-carrier-protein] dehydratase: Sinac_5597.
28) trans-Hexadec-2-enoyl-[acp] => Hexadecanoyl-[acp]. Hexadecanoyl-[acp] + NAD+ <=> trans-Hexadec-2-enoyl-[acp] + NADH + H+ (R04969, EC 1.3.1.9). Catalysed by enoyl-[acyl-carrier protein] reductase I: Sinac_2577. Alternatively: Hexadecanoyl-[acp] + NADP+ <=> trans-Hexadec-2-enoyl-[acp] + NADPH + H+ (R04970, EC 1.3.1.10). Catalysed by enoyl-[acyl-carrier protein] reductase I: Sinac_2577.

Fatty acid biosynthesis, initiation (module M00082, complete in this genome)
1) Acetyl-CoA => Malonyl-CoA. ATP + Acetyl-CoA + HCO3- <=> ADP + Orthophosphate + Malonyl-CoA (R00742, EC 6.4.1.2). Catalysed by acetyl-CoA carboxylase, biotin carboxylase subunit: Sinac_3771; acetyl-CoA carboxylase carboxyl transferase subunit alpha: Sinac_1509; acetyl-CoA carboxylase carboxyl transferase subunit beta: Sinac_3208; acetyl-CoA carboxylase biotin carboxyl carrier protein: Sinac_3770.
2) Malonyl-CoA => Malonyl-[acyl-carrier protein]. Malonyl-CoA + Acyl-carrier protein <=> CoA + Malonyl-[acyl-carrier protein] (R01626, EC 2.3.1.39). Catalysed by [acyl-carrier-protein] S-malonyltransferase: Sinac_1366.
3) From the substrate of step 1: Acetyl-CoA => Acetyl-[acyl-carrier protein]. Reaction R01624. No gene is listed for this step.
4) Acetyl-[acyl-carrier protein] + Malonyl-[acyl-carrier protein] => Acetoacetyl-[acp]. Reaction R04355 (Sinac_0235, Sinac_1363, Sinac_1387, Sinac_1682, Sinac_2246, Sinac_6212, Sinac_6213, Sinac_6410, Sinac_7060), as in step 1 of module M00083.
  Alternative to steps 3-4: Acetyl-CoA + Malonyl-[acyl-carrier protein] => Acetoacetyl-[acp]. Acetyl-CoA + Malonyl-[acyl-carrier protein] <=> Acetoacetyl-[acp] + CoA + CO2 (R10707, EC 2.3.1.180). Catalysed by 3-oxoacyl-[acyl-carrier-protein] synthase III: Sinac_2979.

beta-Oxidation (module M00087, partly present)
1) Palmitoyl-CoA => trans-Hexadec-2-enoyl-CoA. Reaction R01279. No gene is listed for this step.
2) trans-Hexadec-2-enoyl-CoA <=> (S)-3-Hydroxyhexadecanoyl-CoA. (S)-3-Hydroxyhexadecanoyl-CoA <=> trans-Hexadec-2-enoyl-CoA + H2O (R04738, EC 4.2.1.17). Catalysed by 3-hydroxyacyl-CoA dehydrogenase / enoyl-CoA hydratase / 3-hydroxybutyryl-CoA epimerase / enoyl-CoA isomerase: Sinac_3405.
3) (S)-3-Hydroxyhexadecanoyl-CoA <=> 3-Oxopalmitoyl-CoA. (S)-3-Hydroxyhexadecanoyl-CoA + NAD+ <=> 3-Oxopalmitoyl-CoA + NADH + H+ (R04737, EC 1.1.1.35). Catalysed by 3-hydroxyacyl-CoA dehydrogenase / enoyl-CoA hydratase / 3-hydroxybutyryl-CoA epimerase / enoyl-CoA isomerase: Sinac_3405.
4) 3-Oxopalmitoyl-CoA <=> Tetradecanoyl-CoA + Acetyl-CoA. Tetradecanoyl-CoA + Acetyl-CoA <=> CoA + 3-Oxopalmitoyl-CoA (R03991, EC 2.3.1.16). Catalysed by acetyl-CoA acyltransferase: Sinac_3406.
5) Tetradecanoyl-CoA => trans-Tetradec-2-enoyl-CoA. Reaction R03990. No gene is listed for this step.
6) trans-Tetradec-2-enoyl-CoA <=> (S)-3-Hydroxytetradecanoyl-CoA. (S)-3-Hydroxytetradecanoyl-CoA <=> trans-Tetradec-2-enoyl-CoA + H2O (R04740, EC 4.2.1.17). Catalysed by 3-hydroxyacyl-CoA dehydrogenase / enoyl-CoA hydratase / 3-hydroxybutyryl-CoA epimerase / enoyl-CoA isomerase: Sinac_3405.
7) (S)-3-Hydroxytetradecanoyl-CoA <=> 3-Oxotetradecanoyl-CoA. (S)-3-Hydroxytetradecanoyl-CoA + NAD+ <=> 3-Oxotetradecanoyl-CoA + NADH (R04739, EC 1.1.1.35). Catalysed by 3-hydroxyacyl-CoA dehydrogenase / enoyl-CoA hydratase / 3-hydroxybutyryl-CoA epimerase / enoyl-CoA isomerase: Sinac_3405.
8) 3-Oxotetradecanoyl-CoA <=> Lauroyl-CoA + Acetyl-CoA. Lauroyl-CoA + Acetyl-CoA <=> CoA + 3-Oxotetradecanoyl-CoA (R03858, EC 2.3.1.16). Catalysed by acetyl-CoA acyltransferase: Sinac_3406.
9) Lauroyl-CoA => 2-trans-Dodecenoyl-CoA. Reaction R03857. No gene is listed for this step.
10) 2-trans-Dodecenoyl-CoA <=> (S)-3-Hydroxydodecanoyl-CoA. (S)-3-Hydroxydodecanoyl-CoA <=> 2-trans-Dodecenoyl-CoA + H2O (R04170, EC 4.2.1.17). Catalysed by 3-hydroxyacyl-CoA dehydrogenase / enoyl-CoA hydratase / 3-hydroxybutyryl-CoA epimerase / enoyl-CoA isomerase: Sinac_3405.
11) (S)-3-Hydroxydodecanoyl-CoA <=> 3-Oxododecanoyl-CoA. (S)-3-Hydroxydodecanoyl-CoA + NAD+ <=> 3-Oxododecanoyl-CoA + NADH + H+ (R04741, EC 1.1.1.35). Catalysed by 3-hydroxyacyl-CoA dehydrogenase / enoyl-CoA hydratase / 3-hydroxybutyryl-CoA epimerase / enoyl-CoA isomerase: Sinac_3405.
12) 3-Oxododecanoyl-CoA <=> Decanoyl-CoA + Acetyl-CoA. Decanoyl-CoA + Acetyl-CoA <=> CoA + 3-Oxododecanoyl-CoA (R04742, EC 2.3.1.16). Catalysed by acetyl-CoA acyltransferase: Sinac_3406.
13) Decanoyl-CoA => trans-Dec-2-enoyl-CoA. Reaction R04754. No gene is listed for this step.
14) trans-Dec-2-enoyl-CoA <=> (S)-Hydroxydecanoyl-CoA. (S)-Hydroxydecanoyl-CoA <=> trans-Dec-2-enoyl-CoA + H2O (R04744, EC 4.2.1.17). Catalysed by 3-hydroxyacyl-CoA dehydrogenase / enoyl-CoA hydratase / 3-hydroxybutyryl-CoA epimerase / enoyl-CoA isomerase: Sinac_3405.
15) (S)-Hydroxydecanoyl-CoA <=> 3-Oxodecanoyl-CoA. Reaction R04743. No gene is listed for this step.
16) 3-Oxodecanoyl-CoA <=> Octanoyl-CoA + Acetyl-CoA. Octanoyl-CoA + Acetyl-CoA <=> CoA + 3-Oxodecanoyl-CoA (R03778, EC 2.3.1.16). Catalysed by acetyl-CoA acyltransferase: Sinac_3406.
17) Octanoyl-CoA => trans-Oct-2-enoyl-CoA. Reaction R03777. No gene is listed for this step.
18) trans-Oct-2-enoyl-CoA <=> (S)-3-Hydroxyoctanoyl-CoA. (S)-3-Hydroxyoctanoyl-CoA <=> trans-Oct-2-enoyl-CoA + H2O (R04746, EC 4.2.1.17). Catalysed by 3-hydroxyacyl-CoA dehydrogenase / enoyl-CoA hydratase / 3-hydroxybutyryl-CoA epimerase / enoyl-CoA isomerase: Sinac_3405.
19) (S)-3-Hydroxyoctanoyl-CoA <=> 3-Oxooctanoyl-CoA. (S)-3-Hydroxyoctanoyl-CoA + NAD+ <=> 3-Oxooctanoyl-CoA + NADH + H+ (R04745, EC 1.1.1.35). Catalysed by 3-hydroxyacyl-CoA dehydrogenase / enoyl-CoA hydratase / 3-hydroxybutyryl-CoA epimerase / enoyl-CoA isomerase: Sinac_3405.
20) 3-Oxooctanoyl-CoA <=> Hexanoyl-CoA + Acetyl-CoA. Hexanoyl-CoA + Acetyl-CoA <=> CoA + 3-Oxooctanoyl-CoA (R04747, EC 2.3.1.16). Catalysed by acetyl-CoA acyltransferase: Sinac_3406.
21) Hexanoyl-CoA => trans-Hex-2-enoyl-CoA. Reaction R04751. No gene is listed for this step.
22) trans-Hex-2-enoyl-CoA <=> (S)-Hydroxyhexanoyl-CoA. (S)-Hydroxyhexanoyl-CoA <=> trans-Hex-2-enoyl-CoA + H2O (R04749, EC 4.2.1.17). Catalysed by 3-hydroxyacyl-CoA dehydrogenase / enoyl-CoA hydratase / 3-hydroxybutyryl-CoA epimerase / enoyl-CoA isomerase: Sinac_3405.
23) (S)-Hydroxyhexanoyl-CoA <=> 3-Oxohexanoyl-CoA. (S)-Hydroxyhexanoyl-CoA + NAD+ <=> 3-Oxohexanoyl-CoA + NADH + H+ (R04748, EC 1.1.1.35). Catalysed by 3-hydroxyacyl-CoA dehydrogenase / enoyl-CoA hydratase / 3-hydroxybutyryl-CoA epimerase / enoyl-CoA isomerase: Sinac_3405.
24) 3-Oxohexanoyl-CoA <=> Butanoyl-CoA + Acetyl-CoA. Acetyl-CoA + Butanoyl-CoA <=> CoA + 3-Oxohexanoyl-CoA (R01177, EC 2.3.1.16, 2.3.1.9). Catalysed by acetyl-CoA C-acetyltransferase: Sinac_6120; acetyl-CoA acyltransferase: Sinac_3406.
25) Butanoyl-CoA <=> Crotonoyl-CoA. Reaction R01175. No gene is listed for this step.
26) Crotonoyl-CoA <=> (S)-3-Hydroxybutanoyl-CoA. (S)-3-Hydroxybutanoyl-CoA <=> Crotonoyl-CoA + H2O (R03026, EC 4.2.1.17). Catalysed by 3-hydroxyacyl-CoA dehydrogenase / enoyl-CoA hydratase / 3-hydroxybutyryl-CoA epimerase / enoyl-CoA isomerase: Sinac_3405.
27) (S)-3-Hydroxybutanoyl-CoA <=> Acetoacetyl-CoA. (S)-3-Hydroxybutanoyl-CoA + NAD+ <=> Acetoacetyl-CoA + NADH + H+ (R01975, EC 1.1.1.35). Catalysed by 3-hydroxyacyl-CoA dehydrogenase / enoyl-CoA hydratase / 3-hydroxybutyryl-CoA epimerase / enoyl-CoA isomerase: Sinac_3405.
28) Acetoacetyl-CoA <=> Acetyl-CoA. 2 Acetyl-CoA <=> CoA + Acetoacetyl-CoA (R00238, EC 2.3.1.16, 2.3.1.9). Catalysed by acetyl-CoA C-acetyltransferase: Sinac_6120; acetyl-CoA acyltransferase: Sinac_3406.

Further reactions
  Hexadecanoic acid => Palmitoyl-CoA. ATP + Hexadecanoic acid + CoA <=> AMP + Palmitoyl-CoA + Diphosphate (R01280, EC 6.2.1.3). Catalysed by long-chain-fatty-acid---CoA ligase: Sinac_6344.
  Hexadecanoyl-[acp] => 3-Oxostearoyl-[acp]. Hexadecanoyl-[acp] + Malonyl-[acyl-carrier protein] <=> 3-Oxostearoyl-[acp] + Acyl-carrier protein + CO2 (R07762, EC 2.3.1.179). Catalysed by 3-oxoacyl-[acyl-carrier-protein] synthase II: Sinac_0235, Sinac_1363, Sinac_1387, Sinac_1682, Sinac_2246, Sinac_6212, Sinac_6213, Sinac_6410, Sinac_7060.
  3-Oxostearoyl-[acp] => (3R)-3-Hydroxyoctadecanoyl-[acyl-carrier protein]. 3-Oxostearoyl-[acp] + NADPH + H+ <=> (3R)-3-Hydroxyoctadecanoyl-[acyl-carrier protein] + NADP+ (R07763, EC 1.1.1.100). Catalysed by 3-oxoacyl-[acyl-carrier protein] reductase: Sinac_0588, Sinac_1242, Sinac_1365, Sinac_1705, Sinac_2733, Sinac_2734, Sinac_6008.
  (3R)-3-Hydroxyoctadecanoyl-[acyl-carrier protein] => (2E)-Octadecenoyl-[acp]. (3R)-3-Hydroxyoctadecanoyl-[acyl-carrier protein] <=> (2E)-Octadecenoyl-[acp] + H2O (R07764, EC 2.3.1.-, 4.2.1.-). Catalysed by 3-hydroxyacyl-[acyl-carrier-protein] dehydratase: Sinac_2271, Sinac_6209, Sinac_6211.
  (2E)-Octadecenoyl-[acp] => Octadecanoyl-[acyl-carrier protein]. (2E)-Octadecenoyl-[acp] + NADH + H+ <=> Octadecanoyl-[acyl-carrier protein] + NAD+ (R07765, EC 1.3.1.9). Catalysed by enoyl-[acyl-carrier protein] reductase I: Sinac_2577.
  Links Octadecanoyl-[acyl-carrier protein] and Oleoyl-[acyl-carrier protein]. Octadecanoyl-[acyl-carrier protein] + 2 Reduced ferredoxin + Oxygen + 2 H+ <=> Oleoyl-[acyl-carrier protein] + 2 Oxidized ferredoxin + 2 H2O (R03370, EC 1.14.19.2). Catalysed by acyl-[acyl-carrier protein] desaturase: Sinac_1176, Sinac_3608.

Modules complete in this genome
  beta-Oxidation, acyl-CoA synthesis (M00086)
  Fatty acid biosynthesis, initiation (M00082)
  Fatty acid biosynthesis, elongation (M00083)
